Sulfur relay system - Streptomyces sp. BRB040
KEGG pathway stbr04122
Organism: Streptomyces sp. BRB040 (Prokaryotes > Bacteria > Actinomycetota > Streptomyces)
Projected from a reference pathway through KEGG orthologs, so not all of it need apply to this organism.
Only part of this genome's gene assignments is listed here.
Class: Genetic Information Processing > Folding, sorting and degradation

Genes
  mnmA (ABDE16_10935): tRNA-uridine 2-sulfurtransferase [K00566; EC 2.8.1.13]
  thiS (ABDE16_26600): sulfur carrier protein [K03154]
  moaC (ABDE16_20990): cyclic pyranopterin monophosphate synthase [K03637; EC 4.6.1.17]
  moaA (ABDE16_28180): GTP 3',8-cyclase [K03639; EC 4.1.99.22]
  moeZ (ABDE16_12435): sulfur-carrier protein adenylyltransferase/sulfurtransferase [K21147; EC 2.7.7.80, 2.7.7.-, 2.8.1.11, 2.8.1.-]
